Nucleotide metabolism - Mycolicibacterium gilvum Spyr1
KEGG pathway msp01232
Organism: Mycolicibacterium gilvum Spyr1 (Prokaryotes > Bacteria > Actinomycetota > Mycolicibacterium)
The steps and any description are KEGG's general ones. This genome's genes are matched to them by orthology.
Class: Pathway map

Deoxyribonucleotide biosynthesis, ADP/GDP/CDP/UDP => dATP/dGTP/dCTP/dUTP (module M00053, complete in this genome):
(1) ADP => dADP. dADP + Thioredoxin disulfide + H2O <=> Thioredoxin + ADP (R02017, EC 1.17.4.1). Catalysed by ribonucleoside-diphosphate reductase alpha chain: Mspyr1_36480; ribonucleoside-diphosphate reductase beta chain: Mspyr1_23760, Mspyr1_36290.
(2) dADP <=> dATP. ATP + dADP <=> ADP + dATP (R01137, EC 2.7.4.6). Catalysed by nucleoside-diphosphate kinase: Mspyr1_20680.
(3) New starting compound: GDP => dGDP. dGDP + Thioredoxin disulfide + H2O <=> GDP + Thioredoxin (R02019, EC 1.17.4.1). Catalysed by ribonucleoside-diphosphate reductase alpha chain: Mspyr1_36480; ribonucleoside-diphosphate reductase beta chain: Mspyr1_23760, Mspyr1_36290.
(4) dGDP <=> dGTP. ATP + dGDP <=> ADP + dGTP (R01857, EC 2.7.4.6). Catalysed by nucleoside-diphosphate kinase: Mspyr1_20680.
(5) New starting compound: CDP => dCDP. dCDP + Thioredoxin disulfide + H2O <=> Thioredoxin + CDP (R02024, EC 1.17.4.1). Catalysed by ribonucleoside-diphosphate reductase alpha chain: Mspyr1_36480; ribonucleoside-diphosphate reductase beta chain: Mspyr1_23760, Mspyr1_36290.
(6) dCDP <=> dCTP. ATP + dCDP <=> ADP + dCTP (R02326, EC 2.7.4.6). Catalysed by nucleoside-diphosphate kinase: Mspyr1_20680.
(7) New starting compound: UDP <=> dUDP. dUDP + Thioredoxin disulfide + H2O <=> Thioredoxin + UDP (R02018, EC 1.17.4.1). Catalysed by ribonucleoside-diphosphate reductase alpha chain: Mspyr1_36480; ribonucleoside-diphosphate reductase beta chain: Mspyr1_23760, Mspyr1_36290.
(8) dUDP <=> dUTP. ATP + dUDP <=> ADP + dUTP (R02331, EC 2.7.4.6). Catalysed by nucleoside-diphosphate kinase: Mspyr1_20680.

Pyrimidine deoxyribonucleotide biosynthesis, UDP => dTTP (module M00938, complete in this genome):
(1) UDP <=> dUDP. Reaction R02018 (Mspyr1_36480, Mspyr1_23760, Mspyr1_36290), as in step 7 of module M00053.
(2) dUDP <=> dUTP. Reaction R02331 (Mspyr1_20680), as in step 8 of module M00053.
(3) dUTP => dUMP. dUTP + H2O <=> dUMP + Diphosphate (R02100, EC 3.6.1.23). Catalysed by dUTP diphosphatase: Mspyr1_32780.
(4) dUMP => dTMP. dUMP + 5,10-Methylenetetrahydrofolate <=> Dihydrofolate + dTMP (R02101, EC 2.1.1.45). Catalysed by thymidylate synthase: Mspyr1_33510. Alternatively: 5,10-Methylenetetrahydrofolate + dUMP + NADPH + H+ <=> Tetrahydrofolate + dTMP + NADP+ (R06613, EC 2.1.1.148). Catalysed by thymidylate synthase (FAD): Mspyr1_33460.
(5) dTMP => dTDP. ATP + dTMP <=> ADP + dTDP (R02094, EC 2.7.4.9). Catalysed by dTMP kinase: Mspyr1_40470.
(6) dTDP <=> dTTP. ATP + dTDP <=> ADP + dTTP (R02093, EC 2.7.4.6). Catalysed by nucleoside-diphosphate kinase: Mspyr1_20680.

Guanine ribonucleotide biosynthesis, IMP => GDP,GTP (module M00050, complete in this genome):
(1) IMP => Xanthosine 5'-phosphate. IMP + NAD+ + H2O <=> Xanthosine 5'-phosphate + NADH + H+ (R01130, EC 1.1.1.205). Catalysed by IMP dehydrogenase: Mspyr1_43250, Mspyr1_43260.
(2) Xanthosine 5'-phosphate => GMP. ATP + Xanthosine 5'-phosphate + Ammonia <=> AMP + Diphosphate + GMP (R01230, EC 6.3.5.2). Catalysed by GMP synthase (glutamine-hydrolysing): Mspyr1_25910, Mspyr1_43200. Alternatively: ATP + Xanthosine 5'-phosphate + L-Glutamine + H2O <=> AMP + Diphosphate + GMP + L-Glutamate (R01231, EC 6.3.5.2). Catalysed by GMP synthase (glutamine-hydrolysing): Mspyr1_25910, Mspyr1_43200.
(3) GMP <=> GDP. ATP + GMP <=> ADP + GDP (R00332, EC 2.7.4.8). Catalysed by guanylate kinase: Mspyr1_30810.
(4) GDP <=> GTP. ATP + GDP <=> ADP + GTP (R00330, EC 2.7.4.6). Catalysed by nucleoside-diphosphate kinase: Mspyr1_20680.

Pyrimidine ribonucleotide biosynthesis, UMP => UDP/UTP,CDP/CTP (module M00052, complete in this genome):
(1) UMP <=> UDP. ATP + UMP <=> ADP + UDP (R00158, EC 2.7.4.22). Catalysed by uridylate kinase: Mspyr1_34670.
(2) UDP <=> UTP. ATP + UDP <=> ADP + UTP (R00156, EC 2.7.4.6). Catalysed by nucleoside-diphosphate kinase: Mspyr1_20680.
(3) UTP => CTP. ATP + UTP + Ammonia <=> ADP + Orthophosphate + CTP (R00571, EC 6.3.4.2). Catalysed by CTP synthase: Mspyr1_28410. Alternatively: ATP + UTP + L-Glutamine + H2O <=> ADP + Orthophosphate + CTP + L-Glutamate (R00573, EC 6.3.4.2). Catalysed by CTP synthase: Mspyr1_28410.
(4) CTP <=> CDP. ATP + CDP <=> ADP + CTP (R00570, EC 2.7.4.6). Catalysed by nucleoside-diphosphate kinase: Mspyr1_20680.

Adenine ribonucleotide degradation, AMP => Urate (module M00958, complete in this genome):
(1) AMP => IMP. Reaction R00181. No gene is listed for this step.
(2) IMP => Inosine. IMP + H2O <=> Inosine + Orthophosphate (R01126, EC 3.1.3.5). Catalysed by 5'/3'-nucleotidase: 5'-nucleotidase (Mspyr1_52400).
(3) From the substrate of step 1: AMP => Adenosine. AMP + H2O <=> Adenosine + Orthophosphate (R00183, EC 3.1.3.5). Catalysed by 5'/3'-nucleotidase: 5'-nucleotidase.
(4) Adenosine => Inosine. Adenosine + H2O <=> Inosine + Ammonia (R01560, EC 3.5.4.4). Catalysed by adenosine deaminase: Mspyr1_42510; purine-nucleoside/S-methyl-5'-thioadenosine phosphorylase / adenosine deaminase: Mspyr1_23250.
(5) Inosine <=> Hypoxanthine. Inosine + Orthophosphate <=> Hypoxanthine + alpha-D-Ribose 1-phosphate (R01863, EC 2.4.2.1). Catalysed by purine-nucleoside phosphorylase: Mspyr1_42380; purine-nucleoside/S-methyl-5'-thioadenosine phosphorylase / adenosine deaminase: Mspyr1_23250.
(6) Hypoxanthine => Xanthine. Hypoxanthine + NAD+ + H2O <=> Xanthine + NADH + H+ (R01768, EC 1.17.1.4). Catalysed by xanthine dehydrogenase YagR molybdenum-binding subunit: Mspyr1_04910; xanthine dehydrogenase YagS FAD-binding subunit: Mspyr1_04920; xanthine dehydrogenase YagT iron-sulfur-binding subunit: Mspyr1_04930.
(7) Xanthine => Urate. Xanthine + NAD+ + H2O <=> Urate + NADH + H+ (R02103, EC 1.17.1.4). Catalysed by xanthine dehydrogenase YagR molybdenum-binding subunit: Mspyr1_04910; xanthine dehydrogenase YagS FAD-binding subunit: Mspyr1_04920; xanthine dehydrogenase YagT iron-sulfur-binding subunit: Mspyr1_04930.

Adenine ribonucleotide biosynthesis, IMP => ADP,ATP (module M00049, complete in this genome):
(1) IMP => N6-(1,2-Dicarboxyethyl)-AMP. GTP + IMP + L-Aspartate <=> GDP + Orthophosphate + N6-(1,2-Dicarboxyethyl)-AMP (R01135, EC 6.3.4.4). Catalysed by adenylosuccinate synthase: Mspyr1_05480.
(2) N6-(1,2-Dicarboxyethyl)-AMP => AMP. N6-(1,2-Dicarboxyethyl)-AMP <=> Fumarate + AMP (R01083, EC 4.3.2.2). Catalysed by adenylosuccinate lyase: Mspyr1_09990.
(3) AMP <=> ADP. ATP + AMP <=> 2 ADP (R00127, EC 2.7.4.3). Catalysed by adenylate kinase: Mspyr1_44390.
(4) ADP <=> ATP. ATP + NDP <=> ADP + Nucleoside triphosphate (R00331, EC 2.7.4.6). Catalysed by nucleoside-diphosphate kinase: Mspyr1_20680.

Guanine ribonucleotide degradation, GMP => Urate (module M00959, partly present):
(1) GMP => Guanosine. GMP + H2O <=> Guanosine + Orthophosphate (R01227, EC 3.1.3.5). Catalysed by 5'/3'-nucleotidase: 5'-nucleotidase.
(2) Guanosine <=> Guanine. Guanosine + Orthophosphate <=> Guanine + alpha-D-Ribose 1-phosphate (R02147, EC 2.4.2.1). Catalysed by purine-nucleoside phosphorylase: Mspyr1_42380; purine-nucleoside/S-methyl-5'-thioadenosine phosphorylase / adenosine deaminase: Mspyr1_23250.
(3) Guanine => Xanthine. Reaction R01676. No gene is listed for this step.
(4) Xanthine => Urate. Reaction R02103 (Mspyr1_04910, Mspyr1_04920, Mspyr1_04930), as in step 7 of module M00958.

Further reactions:
  Adenine <=> AMP. AMP + Diphosphate <=> Adenine + 5-Phospho-alpha-D-ribose 1-diphosphate (R00190, EC 2.4.2.7). Catalysed by adenine phosphoribosyltransferase: Mspyr1_31550.
  Hypoxanthine => IMP. IMP + Diphosphate <=> Hypoxanthine + 5-Phospho-alpha-D-ribose 1-diphosphate (R01132, EC 2.4.2.8). Catalysed by hypoxanthine phosphoribosyltransferase: Mspyr1_47590.
  GMP => IMP. IMP + Ammonia + NADP+ <=> GMP + NADPH + H+ (R01134, EC 1.7.1.7). Catalysed by GMP reductase: Mspyr1_26910.
  dGTP => Deoxyguanosine. dGTP + H2O <=> Deoxyguanosine + Triphosphate (R01856, EC 3.1.5.1). Catalysed by dGTPase: Mspyr1_21580.
  dGMP => Deoxyguanosine. dGMP + H2O <=> Deoxyguanosine + Orthophosphate (R01968, EC 3.1.3.5). Catalysed by 5'/3'-nucleotidase: 5'-nucleotidase.
  Deoxyguanosine <=> Guanine. Deoxyguanosine + Orthophosphate <=> Guanine + 2-Deoxy-D-ribose 1-phosphate (R01969, EC 2.4.2.1). Catalysed by purine-nucleoside phosphorylase: Mspyr1_42380.
  Guanine => GMP. GMP + Diphosphate <=> Guanine + 5-Phospho-alpha-D-ribose 1-diphosphate (R01229, EC 2.4.2.8). Catalysed by hypoxanthine phosphoribosyltransferase: Mspyr1_47590.
  dGMP <=> dGDP. ATP + dGMP <=> ADP + dGDP (R02090, EC 2.7.4.8). Catalysed by guanylate kinase: Mspyr1_30810.
  Cytosine => Uracil. Cytosine + H2O <=> Uracil + Ammonia (R00974, EC 3.5.4.1). Catalysed by cytosine/creatinine deaminase: Mspyr1_20090.
  Uracil => UMP. UMP + Diphosphate <=> Uracil + 5-Phospho-alpha-D-ribose 1-diphosphate (R00966, EC 2.4.2.9). Catalysed by uracil phosphoribosyltransferase: Mspyr1_25870, Mspyr1_42460; pyrimidine operon attenuation protein / uracil phosphoribosyltransferase: Mspyr1_30890.
  UMP => Uridine. UMP + H2O <=> Uridine + Orthophosphate (R00963, EC 3.1.3.5). Catalysed by 5'/3'-nucleotidase: 5'-nucleotidase.
  CMP => Cytidine. CMP + H2O <=> Cytidine + Orthophosphate (R00511, EC 3.1.3.5). Catalysed by 5'/3'-nucleotidase: 5'-nucleotidase.
  CMP <=> CDP. ATP + CMP <=> ADP + CDP (R00512, EC 2.7.4.25). Catalysed by CMP/dCMP kinase: Mspyr1_28330.
  Cytidine => Uridine. Cytidine + H2O <=> Uridine + Ammonia (R01878, EC 3.5.4.5). Catalysed by cytidine deaminase: Mspyr1_42530.
  dUMP => dUDP. ATP + dUMP <=> ADP + dUDP (R02098, EC 2.7.4.9). Catalysed by dTMP kinase: Mspyr1_40470.
  dUMP => Deoxyuridine. dUMP + H2O <=> Deoxyuridine + Orthophosphate (R02102, EC 3.1.3.5). Catalysed by 5'/3'-nucleotidase: 5'-nucleotidase.
  dCMP => Deoxycytidine. dCMP + H2O <=> Deoxycytidine + Orthophosphate (R01664, EC 3.1.3.5). Catalysed by 5'/3'-nucleotidase: 5'-nucleotidase.
  dCMP <=> dCDP. ATP + dCMP <=> ADP + dCDP (R01665, EC 2.7.4.25). Catalysed by CMP/dCMP kinase: Mspyr1_28330.
  Deoxycytidine => Deoxyuridine. Deoxycytidine + H2O <=> Deoxyuridine + Ammonia (R02485, EC 3.5.4.5). Catalysed by cytidine deaminase: Mspyr1_42530.
  dCTP => dUTP. dCTP + H2O <=> dUTP + Ammonia (R02325, EC 3.5.4.13). Catalysed by dCTP deaminase: Mspyr1_04830.
  dTMP => Thymidine. dTMP + H2O <=> Thymidine + Orthophosphate (R01569, EC 3.1.3.5). Catalysed by 5'/3'-nucleotidase: 5'-nucleotidase.
  Thymidine <=> Thymine. Thymidine + Orthophosphate <=> Thymine + 2-Deoxy-D-ribose 1-phosphate (R01570, EC 2.4.2.4). Catalysed by thymidine phosphorylase: Mspyr1_42520.
  dTTP => dTMP. dTTP + H2O <=> dTMP + Diphosphate (R11323, EC 3.6.1.9, 3.6.1.-). Catalysed by nucleoside triphosphate diphosphatase: Mspyr1_13530; nucleoside triphosphate pyrophosphatase: Mspyr1_41850.
  Inosine => Hypoxanthine. Inosine + H2O <=> Hypoxanthine + D-Ribose (R01770, EC 3.2.2.1). Catalysed by purine nucleosidase: Mspyr1_43140.
  Adenosine <=> AMP. ATP + Adenosine <=> ADP + AMP (R00185, EC 2.7.1.20). Catalysed by adenosine kinase: Mspyr1_22790.
  Adenosine => Adenine. Adenosine + H2O <=> Adenine + D-Ribose (R01245, EC 3.2.2.1). Catalysed by purine nucleosidase: Mspyr1_43140.
  Adenosine <=> Adenine. Adenosine + Orthophosphate <=> Adenine + alpha-D-Ribose 1-phosphate (R01561, EC 2.4.2.1). Catalysed by purine-nucleoside phosphorylase: Mspyr1_42380; purine-nucleoside/S-methyl-5'-thioadenosine phosphorylase / adenosine deaminase: Mspyr1_23250.
  Xanthine => Xanthosine 5'-phosphate. Xanthosine 5'-phosphate + Diphosphate <=> Xanthine + 5-Phospho-alpha-D-ribose 1-diphosphate (R02142, EC 2.4.2.8). Catalysed by hypoxanthine phosphoribosyltransferase: Mspyr1_47590.
  Xanthosine 5'-phosphate => Xanthosine. Xanthosine 5'-phosphate + H2O <=> Xanthosine + Orthophosphate (R02719, EC 3.1.3.5). Catalysed by 5'/3'-nucleotidase: 5'-nucleotidase.
  Xanthosine => Xanthine. Xanthosine + H2O <=> Xanthine + D-Ribose (R02143, EC 3.2.2.1). Catalysed by purine nucleosidase: Mspyr1_43140.
  Xanthosine <=> Xanthine. Xanthosine + Orthophosphate <=> Xanthine + alpha-D-Ribose 1-phosphate (R02297, EC 2.4.2.1). Catalysed by purine-nucleoside phosphorylase: Mspyr1_42380.
  ATP => AMP. ATP + H2O <=> AMP + Diphosphate (R00087, EC 3.6.1.9). Catalysed by nucleoside triphosphate diphosphatase: Mspyr1_13530.
  GTP => GMP. GTP + H2O <=> GMP + Diphosphate (R00426, EC 3.6.1.9). Catalysed by nucleoside triphosphate diphosphatase: Mspyr1_13530.
  UTP => UMP. UTP + H2O <=> UMP + Diphosphate (R00662, EC 3.6.1.9, 3.6.1.-). Catalysed by nucleoside triphosphate diphosphatase: Mspyr1_13530; nucleoside triphosphate pyrophosphatase: Mspyr1_41850.
  CTP => CMP. CTP + H2O <=> CMP + Diphosphate (R00515, EC 3.6.1.9, 3.6.1.-). Catalysed by nucleoside triphosphate diphosphatase: Mspyr1_13530; nucleoside triphosphate pyrophosphatase: Mspyr1_41850.
  Guanosine => Guanine. Guanosine + H2O <=> Guanine + D-Ribose (R01677, EC 3.2.2.1). Catalysed by purine nucleosidase: Mspyr1_43140.
  dIDP <=> dITP. ATP + dIDP <=> ADP + dITP (R03530, EC 2.7.4.6). Catalysed by nucleoside-diphosphate kinase: Mspyr1_20680.
  2'-Deoxyinosine 5'-phosphate => Deoxyinosine. 2'-Deoxyinosine 5'-phosphate + H2O <=> Deoxyinosine + Orthophosphate (R12958, EC 3.1.3.5). Catalysed by 5'/3'-nucleotidase: 5'-nucleotidase.
  Deoxyinosine <=> Hypoxanthine. Deoxyinosine + Orthophosphate <=> Hypoxanthine + 2-Deoxy-D-ribose 1-phosphate (R02748, EC 2.4.2.1). Catalysed by purine-nucleoside phosphorylase: Mspyr1_42380.
  IDP <=> ITP. ATP + IDP <=> ADP + ITP (R00722, EC 2.7.4.6). Catalysed by nucleoside-diphosphate kinase: Mspyr1_20680.
  dAMP <=> dADP. ATP + dAMP <=> ADP + dADP (R01547, EC 2.7.4.3). Catalysed by adenylate kinase: Mspyr1_44390.
  dAMP => Deoxyadenosine. dAMP + H2O <=> Deoxyadenosine + Orthophosphate (R02088, EC 3.1.3.5). Catalysed by 5'/3'-nucleotidase: 5'-nucleotidase.
  Deoxyadenosine => Deoxyinosine. Deoxyadenosine + H2O <=> Deoxyinosine + Ammonia (R02556, EC 3.5.4.4). Catalysed by adenosine deaminase: Mspyr1_42510.
  Deoxyadenosine <=> Adenine. Deoxyadenosine + Orthophosphate <=> Adenine + 2-Deoxy-D-ribose 1-phosphate (R02557, EC 2.4.2.1). Catalysed by purine-nucleoside phosphorylase: Mspyr1_42380.

Modules complete in this genome:
  Adenine ribonucleotide biosynthesis, IMP => ADP,ATP (M00049)
  Guanine ribonucleotide biosynthesis, IMP => GDP,GTP (M00050)
  Pyrimidine ribonucleotide biosynthesis, UMP => UDP/UTP,CDP/CTP (M00052)
  Deoxyribonucleotide biosynthesis, ADP/GDP/CDP/UDP => dATP/dGTP/dCTP/dUTP (M00053)
  Pyrimidine deoxyribonucleotide biosynthesis, UDP => dTTP (M00938)
  Adenine ribonucleotide degradation, AMP => Urate (M00958)
